One subsystem of AGORA2 Streptococcus agalactiae CCUG 49100, a genome-scale metabolic model of Streptococcus agalactiae CCUG 49100, version 2.01: 16 reactions and 12 genes.

- S-Adenosyl-L-methionine + zymosterol <=> S-Adenosyl-L-homocysteine + Fecosterol + H+ in the cytosol. S-Adenosyl-L-methionine:zymosterol C-methyltransferase, encoded by WP_000158597.1 or SAG0080_RS119420.
- S-Adenosyl-L-methionine + Cycloartenol <=> 24-Methylenecycloartanol + S-Adenosyl-L-homocysteine + H+ in the cytosol. S-Adenosyl-L-methionine: Cycloartenol Methyltransferase, encoded by WP_000158597.1 or SAG0080_RS119420.
- S-Adenosyl-L-methionine + Apigenin <=> Acacetin + S-Adenosyl-L-homocysteine + H+ in the cytosol. S-Adenosyl-L-methionine:5,7,4-trihydroxyflavone 4-O-methyltransferase, encoded by SAG0080_RS117360 or WP_000244914.1.
- Caffeoyl-CoA + Pelargonidin 3,5-di-beta-D-glucoside <=> CoA + H+ + Pelargonidin 3-glucoside 5-caffeoylglucoside in the cytosol. hydroxycinnamoyl-CoA:anthocyanidin 3,5-diglucoside 5-O-glucoside-6-O-hydroxycinnamoyltransferase, encoded by SAG0080_RS118380.
- Caffeoyl-CoA + Delphinidin 3,5-diglucoside <=> CoA + Delphinidin 3-glucoside 5-caffoyl-glucoside + H+ in the cytosol. hydroxycinnamoyl-CoA:anthocyanidin 3,5-diglucoside 5-O-glucoside-6-O-hydroxycinnamoyltransferase, encoded by SAG0080_RS118380.
- 4-coumaroyl-CoA(4-) + Pelargonidin 3,5-di-beta-D-glucoside <=> Pelargonidin 3-O-beta-D-glucoside 5-O-(6-coumaroyl-beta-D-glucoside) + CoA in the cytosol. hydroxycinnamoyl-CoA:anthocyanidin 3,5-diglucoside 5-O-glucoside-6-O-hydroxycinnamoyltransferase, encoded by SAG0080_RS118380.
- 4-coumaroyl-CoA(4-) + Delphinidin 3,5-diglucoside <=> Delphinidin 3-O-beta-D-glucoside 5-O-(6-coumaroyl-beta-D-glucoside) + CoA in the cytosol. hydroxycinnamoyl-CoA:anthocyanidin 3,5-diglucoside 5-O-glucoside-6-O-hydroxycinnamoyltransferase, encoded by SAG0080_RS118380.
- Caffeoyl-CoA + Cyanin <=> Cyanidin 3-glucoside 5-caffeoylglucoside + CoA + H+ in the cytosol. hydroxycinnamoyl-CoA:anthocyanidin 3,5-diglucoside 5-O-glucoside-6-O-hydroxycinnamoyltransferase, encoded by SAG0080_RS118380.
- 4-coumaroyl-CoA(4-) + Cyanin <=> Cyanidin 3-O-beta-D-glucoside 5-O-(6-coumaroyl-beta-D-glucoside) + CoA in the cytosol. hydroxycinnamoyl-CoA:anthocyanidin 3,5-diglucoside 5-O-glucoside-6-O-hydroxycinnamoyltransferase, encoded by SAG0080_RS118380.
- NAD+ + (R)-Mandelate <=> Benzoylformate + H+ + NADH in the cytosol. (R)-mandelate:NAD+ 2-oxidoreductase, encoded by WP_000542448.1 or SAG0080_RS110960.
- H2O + NAD+ + (R)-(+)-Citronellal <=> Citronellate + 2 H+ + NADH in the cytosol. (R)-(+)-Citronellal:NAD+ Oxidoreductase, encoded by WP_000542448.1 or SAG0080_RS110960.
- H2O + NAD+ + (S)-3,7-Dimethyloct-6-enal <=> Citronellate + 2 H+ + NADH in the cytosol. (S)-(-)-Citronellal:NAD+ Oxidoreductase, encoded by WP_000542448.1 or SAG0080_RS110960.
- NADP+ + Thiomorpholine 3-carboxylate <=> 3,4-Dehydrothiomorpholine-3-carboxylate + H+ + NADPH in the cytosol. thiomorpholine-3-carboxylate:NADP+ 5,6-oxidoreductase, encoded by WP_000673645.1 or QOR44_RS05405.
- NAD+ + Thiomorpholine 3-carboxylate <=> 3,4-Dehydrothiomorpholine-3-carboxylate + H+ + NADH in the cytosol. thiomorpholine-3-carboxylate:NAD+ 5,6-oxidoreductase, encoded by QOR44_RS05405 or WP_000673645.1.
- Violaxanthin <=> Neoxanthin in the cytosol. violaxanthin-neoxanthin isomerase (epoxide-opening), encoded by SAG0080_RS112030 or WP_000675284.1 or WP_000049272.1.
- 9-cis-Neoxanthin <=> 9-cis-Violaxanthin in the cytosol. violaxanthin-neoxanthin isomerase (epoxide-opening), encoded by SAG0080_RS112030 or WP_000675284.1 or WP_000049272.1.

Subsystem: Flavonoid, isoflavonoid, and polyphenol metabolism